Transport, periplasmatic in Escherichia coli O104 H4 str 11 4632 C1 (part 3 of 6)
Subsystem of AGORA2 Escherichia coli O104 H4 str 11 4632 C1, a genome-scale metabolic model of Escherichia coli O104 H4 str 11 4632 C1, version 2.01. It holds 1159 reactions.

reaction | equation | compartment | EC | gene rule | PMID
CVM1GLUCtex: cerivastatin-M1-glucuronide diffusion extracellular to periplasm | cerivastatin-M1-glucuronide [extracellular space] <=> cerivastatin-M1-glucuronide [periplasm] | several | - | - | -
CVM1GLUCt2pp: Glucuronate transport in via proton symport cerivastatin-M1-glucuronide, periplasmatic | cerivastatin-M1-glucuronide [periplasm] + H+ [periplasm] => cerivastatin-M1-glucuronide [cytosol] + H+ [cytosol] | several | - | - | -
CVM23GLUCtex: cerivastatin-M23-glucuronide diffusion extracellular to periplasm | cerivastatin-M23-glucuronide [extracellular space] <=> cerivastatin-M23-glucuronide [periplasm] | several | - | - | -
CVM23GLUCt2pp: Glucuronate transport in via proton symport cerivastatin-M23-glucuronide, periplasmatic | cerivastatin-M23-glucuronide [periplasm] + H+ [periplasm] => cerivastatin-M23-glucuronide [cytosol] + H+ [cytosol] | several | - | - | -
CYNTtex: Cyanate diffusion extracellular to periplasm | Cyanate [extracellular space] <=> Cyanate [periplasm] | several | - | - | -
CYNTt2pp: Cyanate transport via proton symport, periplasmatic | Cyanate [periplasm] + H+ [periplasm] => Cyanate [cytosol] + H+ [cytosol] | several | - | - | -
CYTDtex: Cytidine diffusion extracellular to periplasm | Cytidine [extracellular space] <=> Cytidine [periplasm] | several | - | - | -
CYTDt2pp: cytidine transport in via proton symport, periplasmatic | Cytidine [periplasm] + H+ [periplasm] => Cytidine [cytosol] + H+ [cytosol] | several | - | - | -
CYTDt4pp: Cytidine Transport in via Sodium Symport, periplasmatic | Cytidine [periplasm] + Sodium [periplasm] => Cytidine [cytosol] + Sodium [cytosol] | several | - | - | -
CZPtex: Clonazepam diffusion extracellular to periplasm | Clonazepam [extracellular space] <=> Clonazepam [periplasm] | several | - | - | -
DAA_GLCtex: Deaminated Amiodarone Glucuronide (M14) diffusion extracellular to periplasm | Deaminated Amiodarone Glucuronide (M14) [extracellular space] <=> Deaminated Amiodarone Glucuronide (M14) [periplasm] | several | - | - | -
DAA_GLCt2pp: Glucuronate transport in via proton symport Deaminated Amiodarone Glucuronide (M14), periplasmatic | Deaminated Amiodarone Glucuronide (M14) [periplasm] + H+ [periplasm] => Deaminated Amiodarone Glucuronide (M14) [cytosol] + H+ [cytosol] | several | - | - | -
DAAtepp: beta-glucuronidase reaction product export Deaminated Amiodarone (M5), periplasmatic | Deaminated Amiodarone (M5) [cytosol] => Deaminated Amiodarone (M5) [periplasm] | several | - | - | -
DAAtex: Deaminated Amiodarone (M5) diffusion extracellular to periplasm | Deaminated Amiodarone (M5) [extracellular space] <=> Deaminated Amiodarone (M5) [periplasm] | several | - | - | -
DAD_2tex: 2-deoxyadenosine diffusion extracellular to periplasm | 2-deoxyadenosine [extracellular space] <=> 2-deoxyadenosine [periplasm] | several | - | - | -
DADNt2rpp: deoxyadenosine transport in via proton symport reversible, periplasmatic | 2-deoxyadenosine [periplasm] + H+ [periplasm] <=> 2-deoxyadenosine [cytosol] + H+ [cytosol] | several | - | - | -
DCF_GLCtex: Diclofenac Acyl Glucuronide diffusion extracellular to periplasm | Diclofenac Acyl Glucuronide [extracellular space] <=> Diclofenac Acyl Glucuronide [periplasm] | several | - | - | -
DCF_GLCt2pp: Glucuronate transport in via proton symport Diclofenac Acyl Glucuronide, periplasmatic | Diclofenac Acyl Glucuronide [periplasm] + H+ [periplasm] => Diclofenac Acyl Glucuronide [cytosol] + H+ [cytosol] | several | - | - | -
DCFtepp: beta-glucuronidase reaction product export Diclofenac, periplasmatic | Diclofenac [cytosol] => Diclofenac [periplasm] | several | - | - | -
DCFtex: Diclofenac diffusion extracellular to periplasm | Diclofenac [extracellular space] <=> Diclofenac [periplasm] | several | - | - | -
DCHACtex: deoxycholic acid diffusion extracellular to periplasm | deoxycholic acid [extracellular space] <=> deoxycholic acid [periplasm] | several | - | - | -
DCYTtex: Deoxycytidine diffusion extracellular to periplasm | Deoxycytidine [extracellular space] <=> Deoxycytidine [periplasm] | several | - | - | -
DCYTt2rpp: deoxycytidine transport in via proton symport reversible, periplasmatic | Deoxycytidine [periplasm] + H+ [periplasm] <=> Deoxycytidine [cytosol] + H+ [cytosol] | several | - | - | -
DDEA_GLCtex: Di-N-Desethylamiodarone Glucuronide Conjugate (DDEA_Glc)  diffusion extracellular to periplasm | Di-N-Desethylamiodarone Glucuronide Conjugate (DDEA_Glc) [extracellular space] <=> Di-N-Desethylamiodarone Glucuronide Conjugate (DDEA_Glc) [periplasm] | several | - | - | -
DDEA_GLCt2pp: Glucuronate transport in via proton symport Di-N-Desethylamiodarone Glucuronide Conjugate (DDEA_Glc), periplasmatic | Di-N-Desethylamiodarone Glucuronide Conjugate (DDEA_Glc) [periplasm] + H+ [periplasm] => Di-N-Desethylamiodarone Glucuronide Conjugate (DDEA_Glc) [cytosol] + H+ [cytosol] | several | - | - | -
DDEAtepp: beta-glucuronidase reaction product export Di-N-Desethylamiodarone (DDEA), periplasmatic | Di-N-Desethylamiodarone (DDEA) [cytosol] => Di-N-Desethylamiodarone (DDEA) [periplasm] | several | - | - | -
DDEAtex: Di-N-Desethylamiodarone (DDEA)  diffusion extracellular to periplasm | Di-N-Desethylamiodarone (DDEA) [extracellular space] <=> Di-N-Desethylamiodarone (DDEA) [periplasm] | several | - | - | -
DES_ASTZL_GLCtex: Desmethylastemozole Glucuronide diffusion extracellular to periplasm | Desmethylastemozole Glucuronide [extracellular space] <=> Desmethylastemozole Glucuronide [periplasm] | several | - | - | -
DES_ASTZL_GLCt2pp: Glucuronate transport in via proton symport Desmethylastemozole Glucuronide, periplasmatic | Desmethylastemozole Glucuronide [periplasm] + H+ [periplasm] => Desmethylastemozole Glucuronide [cytosol] + H+ [cytosol] | several | - | - | -
DES_ASTZLtepp: beta-glucuronidase reaction product export Desmethylastemizole, periplasmatic | Desmethylastemizole [cytosol] => Desmethylastemizole [periplasm] | several | - | - | -
DES_ASTZLtex: Desmethylastemizole diffusion extracellular to periplasm | Desmethylastemizole [extracellular space] <=> Desmethylastemizole [periplasm] | several | - | - | -
DFDCYTDtex: Gemcitabine diffusion extracellular to periplasm | Gemcitabine [extracellular space] <=> Gemcitabine [periplasm] | several | - | - | -
DFDCYTDDepp: Cytidine Deaminase (Gemcitabine), periplasmatic | Gemcitabine + H2O + H+ => 2,2-Difluorodeoxyuridine + Ammonium | periplasm | - | - | -
DFDURItex: 2,2-Difluorodeoxyuridine diffusion extracellular to periplasm | 2,2-Difluorodeoxyuridine [extracellular space] <=> 2,2-Difluorodeoxyuridine [periplasm] | several | - | - | -
DGCHOLtex: glycochenodeoxycholate diffusion extracellular to periplasm | glycochenodeoxycholate [extracellular space] <=> glycochenodeoxycholate [periplasm] | several | - | - | -
DGSNtex: Deoxyguanosine diffusion extracellular to periplasm | Deoxyguanosine [extracellular space] <=> Deoxyguanosine [periplasm] | several | - | - | -
DGSNt2pp: deoxyguanosine transport in via proton symport, periplasmatic | Deoxyguanosine [periplasm] + H+ [periplasm] => Deoxyguanosine [cytosol] + H+ [cytosol] | several | - | - | -
DH5FURAtex: 5,6-Dihydro-5-fluorouracil diffusion extracellular to periplasm | 5,6-Dihydro-5-fluorouracil [extracellular space] <=> 5,6-Dihydro-5-fluorouracil [periplasm] | several | - | - | -
DH5FURAtpp: 5,6-Dihydro 5-Fluoro Uracil Transport via Faciliated Diffusion, periplasmatic | 5,6-Dihydro-5-fluorouracil [periplasm] <=> 5,6-Dihydro-5-fluorouracil [cytosol] | several | - | - | -
DHCINNMtex: 2,3-dihydroxicinnamic acid diffusion extracellular to periplasm | 2,3-dihydroxicinnamic acid [extracellular space] <=> 2,3-dihydroxicinnamic acid [periplasm] | several | - | - | -
DHCINNMt2rpp: 2,3-dihydroxicinnamic acid transport in via proton symport reversible, periplasmatic | 2,3-dihydroxicinnamic acid [periplasm] + H+ [periplasm] <=> 2,3-dihydroxicinnamic acid [cytosol] + H+ [cytosol] | several | - | - | -
DHPPPNtex: 3-(2,3-Dihydroxyphenyl)propanoate diffusion extracellular to periplasm | 3-(2,3-Dihydroxyphenyl)propanoate [extracellular space] <=> 3-(2,3-Dihydroxyphenyl)propanoate [periplasm] | several | - | - | -
DHPPPNt2rpp: 3-(2,3-Dihydroxyphenyl)propanoate transport in via proton symport reversible, periplasmatic | 3-(2,3-Dihydroxyphenyl)propanoate [periplasm] + H+ [periplasm] <=> 3-(2,3-Dihydroxyphenyl)propanoate [cytosol] + H+ [cytosol] | several | - | - | -
DIGOXIN_GLCtex: Digoxin 16-Glucuronide diffusion extracellular to periplasm | Digoxin 16-Glucuronide [extracellular space] <=> Digoxin 16-Glucuronide [periplasm] | several | - | - | -
DIGOXIN_GLCt2pp: Glucuronate transport in via proton symport Digoxin 16-Glucuronide, periplasmatic | Digoxin 16-Glucuronide [periplasm] + H+ [periplasm] => Digoxin 16-Glucuronide [cytosol] + H+ [cytosol] | several | - | - | -
DIGOXINtepp: beta-glucuronidase reaction product export Digoxin, periplasmatic | Digoxin [cytosol] => Digoxin [periplasm] | several | - | - | -
DIGOXINtex: Digoxin diffusion extracellular to periplasm | Digoxin [extracellular space] <=> Digoxin [periplasm] | several | - | - | -
DINtex: Deoxyinosine diffusion extracellular to periplasm | Deoxyinosine [extracellular space] <=> Deoxyinosine [periplasm] | several | - | - | -
DINSt2pp: deoxyinosine transport in via proton symport, periplasmatic | Deoxyinosine [periplasm] + H+ [periplasm] => Deoxyinosine [cytosol] + H+ [cytosol] | several | - | - | -
DLB_GLCtex: Deleobuvir Glucuronide diffusion extracellular to periplasm | Deleobuvir Glucuronide [extracellular space] <=> Deleobuvir Glucuronide [periplasm] | several | - | - | -
DLB_GLCt2pp: Glucuronate transport in via proton symport Deleobuvir Glucuronide, periplasmatic | Deleobuvir Glucuronide [periplasm] + H+ [periplasm] => Deleobuvir Glucuronide [cytosol] + H+ [cytosol] | several | - | - | -
DLBtepp: beta-glucuronidase reaction product export Deleobuvir, periplasmatic | Deleobuvir [cytosol] => Deleobuvir [periplasm] | several | - | - | -
DLBtex: Deleobuvir diffusion extracellular to periplasm | Deleobuvir [extracellular space] <=> Deleobuvir [periplasm] | several | - | - | -
DMAtex: Dimethylamine diffusion extracellular to periplasm | Dimethylamine [extracellular space] <=> Dimethylamine [periplasm] | several | - | - | -
DMAt2rpp: Dimethylamine transport via proton symport, reversible, periplasmatic | Dimethylamine [periplasm] + H+ [periplasm] <=> Dimethylamine [cytosol] + H+ [cytosol] | several | - | - | -
DMSOtex: Dimethyl sulfoxide diffusion extracellular to periplasm | Dimethyl sulfoxide [extracellular space] <=> Dimethyl sulfoxide [periplasm] | several | - | - | -
DMStex: Dimethyl sulfide diffusion extracellular to periplasm | Dimethyl sulfide [extracellular space] <=> Dimethyl sulfide [periplasm] | several | - | - | -
DNPZ_5DEStepp: beta-glucuronidase reaction product export 5-O-Desmethyl Donepezil, periplasmatic | 5-O-Desmethyl Donepezil [cytosol] => 5-O-Desmethyl Donepezil [periplasm] | several | - | - | -
DNPZ_5DEStex: 5-O-Desmethyl Donepezil diffusion extracellular to periplasm | 5-O-Desmethyl Donepezil [extracellular space] <=> 5-O-Desmethyl Donepezil [periplasm] | several | - | - | -
DNPZ_6DEStepp: beta-glucuronidase reaction product export 6-O-Desmethyldonepezil, periplasmatic | 6-O-Desmethyldonepezil [cytosol] => 6-O-Desmethyldonepezil [periplasm] | several | - | - | -
DNPZ_6DEStex: 6-O-Desmethyldonepezil diffusion extracellular to periplasm | 6-O-Desmethyldonepezil [extracellular space] <=> 6-O-Desmethyldonepezil [periplasm] | several | - | - | -
DNPZ_M11tex: Donepezil Metabolite M11 diffusion extracellular to periplasm | Donepezil Metabolite M11 [extracellular space] <=> Donepezil Metabolite M11 [periplasm] | several | - | - | -
DNPZ_M11t2pp: Glucuronate transport in via proton symport Donepezil Metabolite M11, periplasmatic | Donepezil Metabolite M11 [periplasm] + H+ [periplasm] => Donepezil Metabolite M11 [cytosol] + H+ [cytosol] | several | - | - | -
DNPZ_M12tex: Donepezil Metabolite M12 diffusion extracellular to periplasm | Donepezil Metabolite M12 [extracellular space] <=> Donepezil Metabolite M12 [periplasm] | several | - | - | -
DNPZ_M12t2pp: Glucuronate transport in via proton symport Donepezil Metabolite M12, periplasmatic | Donepezil Metabolite M12 [periplasm] + H+ [periplasm] => Donepezil Metabolite M12 [cytosol] + H+ [cytosol] | several | - | - | -
DNPZ_M13tex: Donepezil Metabolite M13 diffusion extracellular to periplasm | Donepezil Metabolite M13 [extracellular space] <=> Donepezil Metabolite M13 [periplasm] | several | - | - | -
DNPZ_M13t2pp: Glucuronate transport in via proton symport Donepezil Metabolite M13, periplasmatic | Donepezil Metabolite M13 [periplasm] + H+ [periplasm] => Donepezil Metabolite M13 [cytosol] + H+ [cytosol] | several | - | - | -
DNPZ_M14tex: Donepezil Metabolite M14 diffusion extracellular to periplasm | Donepezil Metabolite M14 [extracellular space] <=> Donepezil Metabolite M14 [periplasm] | several | - | - | -
DNPZ_M14t2pp: Glucuronate transport in via proton symport Donepezil Metabolite M14, periplasmatic | Donepezil Metabolite M14 [periplasm] + H+ [periplasm] => Donepezil Metabolite M14 [cytosol] + H+ [cytosol] | several | - | - | -
DNPZ_M9tepp: beta-glucuronidase reaction product export Donepezil Metabolite M9, periplasmatic | Donepezil Metabolite M9 [cytosol] => Donepezil Metabolite M9 [periplasm] | several | - | - | -
DNPZ_M9tex: Donepezil Metabolite M9 diffusion extracellular to periplasm | Donepezil Metabolite M9 [extracellular space] <=> Donepezil Metabolite M9 [periplasm] | several | - | - | -
DOH_ETR_GLCtex: Etravarine Dihydroxylated Glucuronide diffusion extracellular to periplasm | Etravarine Dihydroxylated Glucuronide [extracellular space] <=> Etravarine Dihydroxylated Glucuronide [periplasm] | several | - | - | -
DOH_ETR_GLCt2pp: Glucuronate transport in via proton symport Etravarine Dihydroxylated Glucuronide, periplasmatic | Etravarine Dihydroxylated Glucuronide [periplasm] + H+ [periplasm] => Etravarine Dihydroxylated Glucuronide [cytosol] + H+ [cytosol] | several | - | - | -
DOH_ETRtepp: beta-glucuronidase reaction product export Etravarine Dihydroxylated (M4  M5  M6), periplasmatic | Etravarine Dihydroxylated (M4, M5, M6) [cytosol] => Etravarine Dihydroxylated (M4, M5, M6) [periplasm] | several | - | - | -
DOH_ETRtex: Etravarine Dihydroxylated (M4, M5, M6) diffusion extracellular to periplasm | Etravarine Dihydroxylated (M4, M5, M6) [extracellular space] <=> Etravarine Dihydroxylated (M4, M5, M6) [periplasm] | several | - | - | -
DOH_VCZ_GLCtex: Dihydroxyvoriconazole Glucuronide diffusion extracellular to periplasm | Dihydroxyvoriconazole Glucuronide [extracellular space] <=> Dihydroxyvoriconazole Glucuronide [periplasm] | several | - | - | -
DOH_VCZ_GLCt2pp: Glucuronate transport in via proton symport Dihydroxyvoriconazole Glucuronide, periplasmatic | Dihydroxyvoriconazole Glucuronide [periplasm] + H+ [periplasm] => Dihydroxyvoriconazole Glucuronide [cytosol] + H+ [cytosol] | several | - | - | -
DOH_VCZtepp: beta-glucuronidase reaction product export Dihydroxyvoriconazole, periplasmatic | Dihydroxyvoriconazole [cytosol] => Dihydroxyvoriconazole [periplasm] | several | - | - | -
DOH_VCZtex: Dihydroxyvoriconazole diffusion extracellular to periplasm | Dihydroxyvoriconazole [extracellular space] <=> Dihydroxyvoriconazole [periplasm] | several | - | - | -
DRIBtex: 2-deoxy-D-ribose diffusion extracellular to periplasm | 2-deoxy-D-ribose [extracellular space] <=> 2-deoxy-D-ribose [periplasm] | several | - | - | -
DRIBabcpp: Deoxyribose transport via ABC system, periplasmatic | ATP [cytosol] + 2-deoxy-D-ribose [periplasm] + H2O [cytosol] => ADP [cytosol] + 2-deoxy-D-ribose [cytosol] + H+ [cytosol] + phosphate [cytosol] | several | - | - | -
DURItex: Deoxyuridine diffusion extracellular to periplasm | Deoxyuridine [extracellular space] <=> Deoxyuridine [periplasm] | several | - | - | -
DURIt2pp: deoxyuridine transport in via proton symport, periplasmatic | Deoxyuridine [periplasm] + H+ [periplasm] => Deoxyuridine [cytosol] + H+ [cytosol] | several | - | - | -
DXO_GLCtex: Dextrorphan O-Glucuronide diffusion extracellular to periplasm | Dextrorphan O-Glucuronide [extracellular space] <=> Dextrorphan O-Glucuronide [periplasm] | several | - | - | -
DXO_GLCt2pp: Glucuronate transport in via proton symport Dextrorphan O-Glucuronide, periplasmatic | Dextrorphan O-Glucuronide [periplasm] + H+ [periplasm] => Dextrorphan O-Glucuronide [cytosol] + H+ [cytosol] | several | - | - | -
DXOtepp: beta-glucuronidase reaction product export Dextrorphan, periplasmatic | Dextrorphan [cytosol] => Dextrorphan [periplasm] | several | - | - | -
DXOtex: Dextrorphan diffusion extracellular to periplasm | Dextrorphan [extracellular space] <=> Dextrorphan [periplasm] | several | - | - | -
EFV_GLCtex: Efavirenz Glucuronide diffusion extracellular to periplasm | Efavirenz Glucuronide [extracellular space] <=> Efavirenz Glucuronide [periplasm] | several | - | - | -
EFV_GLCt2pp: Glucuronate transport in via proton symport Efavirenz Glucuronide, periplasmatic | Efavirenz Glucuronide [periplasm] + H+ [periplasm] => Efavirenz Glucuronide [cytosol] + H+ [cytosol] | several | - | - | -
EFVtepp: beta-glucuronidase reaction product export Efavirenz, periplasmatic | Efavirenz [cytosol] => Efavirenz [periplasm] | several | - | - | -
EFVtex: Efavirenz diffusion extracellular to periplasm | Efavirenz [extracellular space] <=> Efavirenz [periplasm] | several | - | - | -
ELTR_GLCtex: Eltrombopag Glucuronide (M2) diffusion extracellular to periplasm | Eltrombopag Glucuronide (M2) [extracellular space] <=> Eltrombopag Glucuronide (M2) [periplasm] | several | - | - | -
ELTR_GLCt2pp: Glucuronate transport in via proton symport Eltrombopag Glucuronide (M2), periplasmatic | Eltrombopag Glucuronide (M2) [periplasm] + H+ [periplasm] => Eltrombopag Glucuronide (M2) [cytosol] + H+ [cytosol] | several | - | - | -
ELTR_M3tex: Eltrombopag M3 (Glucuronide Conjugate) diffusion extracellular to periplasm | Eltrombopag M3 (Glucuronide Conjugate) [extracellular space] <=> Eltrombopag M3 (Glucuronide Conjugate) [periplasm] | several | - | - | -
ELTR_M3t2pp: Glucuronate transport in via proton symport Eltrombopag M3 (Glucuronide Conjugate), periplasmatic | Eltrombopag M3 (Glucuronide Conjugate) [periplasm] + H+ [periplasm] => Eltrombopag M3 (Glucuronide Conjugate) [cytosol] + H+ [cytosol] | several | - | - | -
ELTR_M4tex: Eltrombopag M4 (Glucuronide Conjugate) diffusion extracellular to periplasm | Eltrombopag M4 (Glucuronide Conjugate) [extracellular space] <=> Eltrombopag M4 (Glucuronide Conjugate) [periplasm] | several | - | - | -
ELTR_M4t2pp: Glucuronate transport in via proton symport Eltrombopag M4 (Glucuronide Conjugate), periplasmatic | Eltrombopag M4 (Glucuronide Conjugate) [periplasm] + H+ [periplasm] => Eltrombopag M4 (Glucuronide Conjugate) [cytosol] + H+ [cytosol] | several | - | - | -
ELTRtepp: beta-glucuronidase reaction product export Eltrombopag, periplasmatic | Eltrombopag [cytosol] => Eltrombopag [periplasm] | several | - | - | -
ELTRtex: Eltrombopag diffusion extracellular to periplasm | Eltrombopag [extracellular space] <=> Eltrombopag [periplasm] | several | - | - | -
ESTRADIOLGLCtex: 17beta-estradiol 3-glucosiduronic acid diffusion extracellular to periplasm | 17beta-estradiol 3-glucosiduronic acid [extracellular space] <=> 17beta-estradiol 3-glucosiduronic acid [periplasm] | several | - | - | -
ESTRADIOLGLCt2ipp: Glucuronate transport in via proton symport estradiol-17-glucuronide, periplasmatic | 17beta-estradiol 3-glucosiduronic acid [periplasm] + H+ [periplasm] => 17beta-estradiol 3-glucosiduronic acid [cytosol] + H+ [cytosol] | several | - | - | -
ESTRADIOLtepp: beta-glucuronidase reaction product export estradiol, periplasmatic | Estradiol c [cytosol] => Estradiol c [periplasm] | several | - | - | -
ESTRADIOLtex: estradiol diffusion extracellular to periplasm | Estradiol c [extracellular space] <=> Estradiol c [periplasm] | several | - | - | -
ESTRIOLGLCtex: 16-Glucuronide-estriol diffusion extracellular to periplasm | 16-Glucuronide-estriol [extracellular space] <=> 16-Glucuronide-estriol [periplasm] | several | - | - | -
ESTRIOLGLCt2pp: Glucuronate transport in via proton symport estriol-16-glucuronide, periplasmatic | 16-Glucuronide-estriol [periplasm] + H+ [periplasm] => 16-Glucuronide-estriol [cytosol] + H+ [cytosol] | several | - | - | -
ESTRIOLtepp: beta-glucuronidase reaction product export estriol, periplasmatic | Estriol c [cytosol] => Estriol c [periplasm] | several | - | - | -
ESTRIOLtex: estriol diffusion extracellular to periplasm | Estriol c [extracellular space] <=> Estriol c [periplasm] | several | - | - | -
ESTRONEGLCtex: estrone 3-glucosiduronic acid diffusion extracellular to periplasm | estrone 3-glucosiduronic acid [extracellular space] <=> estrone 3-glucosiduronic acid [periplasm] | several | - | - | -
ESTRONEGLCt2pp: Glucuronate transport in via proton symport Estrone-3-glucuronide, periplasmatic | estrone 3-glucosiduronic acid [periplasm] + H+ [periplasm] => estrone 3-glucosiduronic acid [cytosol] + H+ [cytosol] | several | - | - | -
ESTRONEtex: estrone diffusion extracellular to periplasm | Estrone cytosol [extracellular space] <=> Estrone cytosol [periplasm] | several | - | - | -
ESTRONEtpp: beta-glucuronidase reaction product export estrone, periplasmatic | Estrone cytosol [cytosol] => Estrone cytosol [periplasm] | several | - | - | -
ETHAtex: etha[c] diffusion extracellular to periplasm | Ethanolamine [extracellular space] <=> Ethanolamine [periplasm] | several | - | - | -
ETHAt2pp: Ethanolamine transport in via proton symport, periplasmatic | Ethanolamine [periplasm] + H+ [periplasm] => Ethanolamine [cytosol] + H+ [cytosol] | several | - | - | -
ETHSO3tex: ethanesulfonate diffusion extracellular to periplasm | ethanesulfonate [extracellular space] <=> ethanesulfonate [periplasm] | several | - | - | -
ETHSO3abcpp: ethanesulfonate transport via ABC system, periplasmatic | ATP [cytosol] + ethanesulfonate [periplasm] + H2O [cytosol] => ADP [cytosol] + ethanesulfonate [cytosol] + H+ [cytosol] + phosphate [cytosol] | several | - | - | -
ETOHtex: ethanol diffusion extracellular to periplasm | Ethanol [extracellular space] <=> Ethanol [periplasm] | several | - | - | -
ETOHt2rpp: ethanol reversible transport via proton symport, periplasmatic | Ethanol [periplasm] + H+ [periplasm] <=> Ethanol [cytosol] + H+ [cytosol] | several | - | - | -
EZTMB_GLCtex: Ezetimibe Glucuronide diffusion extracellular to periplasm | Ezetimibe Glucuronide [extracellular space] <=> Ezetimibe Glucuronide [periplasm] | several | - | - | -
EZTMB_GLCt2pp: Glucuronate transport in via proton symport Ezetimibe Glucuronide, periplasmatic | Ezetimibe Glucuronide [periplasm] + H+ [periplasm] => Ezetimibe Glucuronide [cytosol] + H+ [cytosol] | several | - | - | -
EZTMBtepp: beta-glucuronidase reaction product export Ezetimibe, periplasmatic | Ezetimibe [cytosol] => Ezetimibe [periplasm] | several | - | - | -
EZTMBtex: Ezetimibe diffusion extracellular to periplasm | Ezetimibe [extracellular space] <=> Ezetimibe [periplasm] | several | - | - | -
FALDtex: formaldehyde diffusion extracellular to periplasm | formaldehyde [extracellular space] <=> formaldehyde [periplasm] | several | - | - | -
r1421pp: Free Diffusion, periplasmatic | formaldehyde [periplasm] <=> formaldehyde [cytosol] | several | - | - | -
FCSNtex: 5-Fluorocytosine diffusion extracellular to periplasm | 5-Fluorocytosine [extracellular space] <=> 5-Fluorocytosine [periplasm] | several | - | - | -
FCSNtpp: 5-fluorocytosine transport via Faciliated Diffusion, periplasmatic | 5-Fluorocytosine [periplasm] <=> 5-Fluorocytosine [cytosol] | several | - | - | -
FE2tex: Fe2+ diffusion extracellular to periplasm | Fe2+ [extracellular space] <=> Fe2+ [periplasm] | several | - | - | -
FE2abcpp: iron (II) transport via ABC system, periplasmatic | ATP [cytosol] + Fe2+ [periplasm] + H2O [cytosol] => ADP [cytosol] + Fe2+ [cytosol] + H+ [cytosol] + phosphate [cytosol] | several | - | - | -
FE3tex: Fe3+ diffusion extracellular to periplasm | Fe3+ [extracellular space] <=> Fe3+ [periplasm] | several | - | - | -
FE3abcpp: iron (III) transport via ABC system, periplasmatic | ATP [cytosol] + Fe3+ [periplasm] + H2O [cytosol] => ADP [cytosol] + Fe3+ [cytosol] + H+ [cytosol] + phosphate [cytosol] | several | 3.6.3.30 | - | -
FE3t4pp: iron III transport, periplasmatic | Fe3+ [periplasm] => Fe3+ [cytosol] | several | - | - | -
FECRMtex: Ferrichrome diffusion extracellular to periplasm | Ferrichrome [extracellular space] <=> Ferrichrome [periplasm] | several | - | - | -
FECRMabcpp: Ferrichrome transport via ABC module, periplasmatic | ATP [cytosol] + Ferrichrome [periplasm] + H2O [cytosol] => ADP [cytosol] + Ferrichrome [cytosol] + H+ [cytosol] + phosphate [cytosol] | several | 3.6.3.34 | - | -
FOLtepp: Folate secretion, periplasmatic | Folate [cytosol] => Folate [periplasm] | several | - | - | -
FOLtex: Folate diffusion extracellular to periplasm | Folate [extracellular space] <=> Folate [periplasm] | several | - | - | -
FORtex: Formate diffusion extracellular to periplasm | Formate [extracellular space] <=> Formate [periplasm] | several | - | - | -
FORt2rpp: formate transport in via proton symport, periplasmatic | Formate [periplasm] + H+ [periplasm] <=> Formate [cytosol] + H+ [cytosol] | several | - | - | -
FRUURtex: D-Fructuronate diffusion extracellular to periplasm | D-Fructuronate [extracellular space] <=> D-Fructuronate [periplasm] | several | - | - | -
FRUURt2rpp: D-fructuronate transport via proton symport, reversible, periplasmatic | D-Fructuronate [periplasm] + H+ [periplasm] <=> D-Fructuronate [cytosol] + H+ [cytosol] | several | - | - | -
FRUtex: D-Fructose diffusion extracellular to periplasm | D-Fructose [extracellular space] <=> D-Fructose [periplasm] | several | - | - | -
FRUptspp: D-fructose transport via PEP:Pyr PTS, periplasmatic | D-Fructose [periplasm] + Phosphoenolpyruvate [cytosol] => D-Fructose 1-phosphate [cytosol] + Pyruvate [cytosol] | several | - | - | -
FUC1P_Ltex: L-Fucose 1-phosphate diffusion extracellular to periplasm | L-Fucose 1-phosphate [extracellular space] <=> L-Fucose 1-phosphate [periplasm] | several | - | - | -
F1PPtpp: Fucose 1-phosphate transport via phosphate antiport, periplasmatic | L-Fucose 1-phosphate [periplasm] + 2 phosphate [cytosol] <=> L-Fucose 1-phosphate [cytosol] + 2 phosphate [periplasm] | several | - | - | -
FUMtex: Fumarate diffusion extracellular to periplasm | Fumarate [extracellular space] <=> Fumarate [periplasm] | several | - | - | -
FUMt2_2pp: Fumarate transport via proton symport (2 H), periplasmatic | Fumarate [periplasm] + 2 H+ [periplasm] => Fumarate [cytosol] + 2 H+ [cytosol] | several | - | - | -
FUMtpp: Fumarate transport via diffusion, periplasmatic | Fumarate [cytosol] <=> Fumarate [periplasm] | several | - | - | -
FUMt2pp: fumarate irreversible transport via symport, periplasmatic | Fumarate [periplasm] + H+ [periplasm] => Fumarate [cytosol] + H+ [cytosol] | several | - | - | -
FVSGLUCtex: fluvstatin-glucuronide diffusion extracellular to periplasm | fluvstatin-glucuronide [extracellular space] <=> fluvstatin-glucuronide [periplasm] | several | - | - | -
FVSGLUCt2pp: Glucuronate transport in via proton symport fluvstatin-glucuronide, periplasmatic | fluvstatin-glucuronide [periplasm] + H+ [periplasm] => fluvstatin-glucuronide [cytosol] + H+ [cytosol] | several | - | - | -
FVSTETGLUtex: des-isopropyl-dihydro-fluvastatin-tetranor-glucuronide diffusion extracellular to periplasm | des-isopropyl-dihydro-fluvastatin-tetranor-glucuronide [extracellular space] <=> des-isopropyl-dihydro-fluvastatin-tetranor-glucuronide [periplasm] | several | - | - | -
FVSTETGLUt2pp: Glucuronate transport in via proton symport des-isopropyl-dihydro-fluvastatin-tetranor-glucuronide, periplasmatic | des-isopropyl-dihydro-fluvastatin-tetranor-glucuronide [periplasm] + H+ [periplasm] => des-isopropyl-dihydro-fluvastatin-tetranor-glucuronide [cytosol] + H+ [cytosol] | several | - | - | -
FVSTETtepp: beta-glucuronidase reaction product export des-isopropyl-dihydro-fluvastatin-tetranor, periplasmatic | des-isopropyl-dihydro-fluvastatin-tetranor [cytosol] => des-isopropyl-dihydro-fluvastatin-tetranor [periplasm] | several | - | - | -
FVSTETtex: des-isopropyl-dihydro-fluvastatin-tetranor diffusion extracellular to periplasm | des-isopropyl-dihydro-fluvastatin-tetranor [extracellular space] <=> des-isopropyl-dihydro-fluvastatin-tetranor [periplasm] | several | - | - | -
FVStepp: beta-glucuronidase reaction product export fluvastatin, periplasmatic | fluvastatin [cytosol] => fluvastatin [periplasm] | several | - | - | -
FVStex: fluvastatin diffusion extracellular to periplasm | fluvastatin [extracellular space] <=> fluvastatin [periplasm] | several | - | - | -
G6Ptex: D-Glucose 6-phosphate diffusion extracellular to periplasm | D-Glucose 6-phosphate [extracellular space] <=> D-Glucose 6-phosphate [periplasm] | several | - | - | -
G6Pt6_2pp: Glucose-6-phosphate transport via phosphate antiport, periplasmatic | D-Glucose 6-phosphate [periplasm] + 2 phosphate [cytosol] => D-Glucose 6-phosphate [cytosol] + 2 phosphate [periplasm] | several | - | - | -
GALCTN_Dtex: D-Galactonate diffusion extracellular to periplasm | D-Galactonate [extracellular space] <=> D-Galactonate [periplasm] | several | - | - | -
GALCTNt2rpp: D-galactonate transport via proton symport, reversible, periplasmatic | D-Galactonate [periplasm] + H+ [periplasm] <=> D-Galactonate [cytosol] + H+ [cytosol] | several | - | - | -
GALCT_Dtex: D-Galactarate diffusion extracellular to periplasm | D-Galactarate [extracellular space] <=> D-Galactarate [periplasm] | several | - | - | -
GALACtpp: galactarate transport in via proton symport, periplasmatic | D-Galactarate [periplasm] + H+ [periplasm] <=> D-Galactarate [cytosol] + H+ [cytosol] | several | - | - | -
GALTtex: galactitol diffusion extracellular to periplasm | galactitol [extracellular space] <=> galactitol [periplasm] | several | - | - | -
GALTptspp: Galactitol transport via PEP:Pyr PTS, periplasmatic | galactitol [periplasm] + Phosphoenolpyruvate [cytosol] => Galactitol 1-phosphate [cytosol] + Pyruvate [cytosol] | several | - | - | -
GALURt2rpp: galacturonate transport in via proton symport, periplasmatic | D-Galacturonate [cytosol] + H+ [cytosol] <=> D-Galacturonate [periplasm] + H+ [periplasm] | several | - | - | -
GALURtex: D-Galacturonate diffusion extracellular to periplasm | D-Galacturonate [extracellular space] <=> D-Galacturonate [periplasm] | several | - | - | -
GALtex: D-Galactose diffusion extracellular to periplasm | D-Galactose [extracellular space] <=> D-Galactose [periplasm] | several | - | - | -
GALabcpp: D-galactose transport via ABC system, periplasmatic | ATP [cytosol] + D-Galactose [periplasm] + H2O [cytosol] => ADP [cytosol] + D-Galactose [cytosol] + H+ [cytosol] + phosphate [cytosol] | several | 3.6.3.17 | - | -
GALt1rpp: Galactose Transport (Uniport), periplasmatic | D-Galactose [periplasm] <=> D-Galactose [cytosol] | several | - | - | -
GALt2_2ipp: D-Galactose Transport via Proton Symport, periplasmatic | D-Galactose [periplasm] + 2 H+ [periplasm] => D-Galactose [cytosol] + 2 H+ [cytosol] | several | - | - | -
GAMtex: D-Glucosamine diffusion extracellular to periplasm | D-Glucosamine [extracellular space] <=> D-Glucosamine [periplasm] | several | - | - | -
GAMptspp: D-glucosamine transport via PEP:Pyr PTS, periplasmatic | D-Glucosamine [periplasm] + Phosphoenolpyruvate [cytosol] => D-Glucosamine 6-phosphate [cytosol] + Pyruvate [cytosol] | several | - | - | -
GBBTNtpp: gamma-butyrobetaine transport, periplasmatic | gamma-butyrobetaine [cytosol] => gamma-butyrobetaine [periplasm] | several | - | - | -
GCHOLAtex: Glycocholate diffusion extracellular to periplasm | glycocholate [extracellular space] <=> glycocholate [periplasm] | several | - | - | -
GLC3MEACPtex: glucuronide-conjugate of 3-methoxy-acetaminophen diffusion extracellular to periplasm | glucuronide-conjugate of 3-methoxy-acetaminophen [extracellular space] <=> glucuronide-conjugate of 3-methoxy-acetaminophen [periplasm] | several | - | - | -
GLC3MEACPt2pp: Glucuronate transport in via proton symport glucuronide-conjugate of 3-methoxy-acetaminophen, periplasmatic | glucuronide-conjugate of 3-methoxy-acetaminophen [periplasm] + H+ [periplasm] => glucuronide-conjugate of 3-methoxy-acetaminophen [cytosol] + H+ [cytosol] | several | - | - | -
GLCNtex: D-gluconate diffusion extracellular to periplasm | D-gluconate [extracellular space] <=> D-gluconate [periplasm] | several | - | - | -
GLCNt2rpp: D-gluconate transport via proton symport, reversible, periplasmatic | D-gluconate [periplasm] + H+ [periplasm] <=> D-gluconate [cytosol] + H+ [cytosol] | several | - | - | -
GLCRtex: D-glucarate(2-) diffusion extracellular to periplasm | D-glucarate(2-) [extracellular space] <=> D-glucarate(2-) [periplasm] | several | - | - | -
GLCRt2pp: glucarate transport in via proton symport, periplasmatic | D-glucarate(2-) [periplasm] + H+ [periplasm] <=> D-glucarate(2-) [cytosol] + H+ [cytosol] | several | - | - | -
GLCURtex: D-glucuronate diffusion extracellular to periplasm | D-glucuronate [extracellular space] <=> D-glucuronate [periplasm] | several | - | - | -
GLCURt2rpp: glucuronate transport in via proton symport, periplasmatic | D-glucuronate [periplasm] + H+ [periplasm] <=> D-glucuronate [cytosol] + H+ [cytosol] | several | - | - | -
GLC_Dtex: D-glucose diffusion extracellular to periplasm | D-glucose [extracellular space] <=> D-glucose [periplasm] | several | - | - | -
GLCabcpp: D-glucose transport via ABC system, periplasmatic | ATP [cytosol] + D-glucose [periplasm] + H2O [cytosol] => ADP [cytosol] + D-glucose [cytosol] + H+ [cytosol] + phosphate [cytosol] | several | 3.6.3.17 | - | -
GLCptspp: D-glucose transport via PEP:Pyr PTS, periplasmatic | D-glucose [periplasm] + Phosphoenolpyruvate [cytosol] => D-Glucose 6-phosphate [cytosol] + Pyruvate [cytosol] | several | - | - | -
GLCt2pp: D-glucose transport in via proton symport, periplasmatic | D-glucose [periplasm] + H+ [periplasm] => D-glucose [cytosol] + H+ [cytosol] | several | - | - | -
GLN_Ltex: L-glutamine diffusion extracellular to periplasm | L-glutamine [extracellular space] <=> L-glutamine [periplasm] | several | - | - | -
GLNabcpp: L-glutamine transport via ABC system, periplasmatic | ATP [cytosol] + L-glutamine [periplasm] + H2O [cytosol] => ADP [cytosol] + L-glutamine [cytosol] + H+ [cytosol] + phosphate [cytosol] | several | 3.6.3.21 | - | -
GLNt2rpp: L-glutamine reversible transport via proton symport, periplasmatic | L-glutamine [periplasm] + H+ [periplasm] <=> L-glutamine [cytosol] + H+ [cytosol] | several | - | - | -
GLTMN_GLCtex: Galantamine Glucuronide diffusion extracellular to periplasm | Galantamine Glucuronide [extracellular space] <=> Galantamine Glucuronide [periplasm] | several | - | - | -
GLTMN_GLCt2pp: Glucuronate transport in via proton symport Galantamine Glucuronide, periplasmatic | Galantamine Glucuronide [periplasm] + H+ [periplasm] => Galantamine Glucuronide [cytosol] + H+ [cytosol] | several | - | - | -
GLTMNtepp: beta-glucuronidase reaction product export Galantamine, periplasmatic | Galantamine [cytosol] => Galantamine [periplasm] | several | - | - | -
GLTMNtex: Galantamine diffusion extracellular to periplasm | Galantamine [extracellular space] <=> Galantamine [periplasm] | several | - | - | -
GLU_Ltex: L-glutamate diffusion extracellular to periplasm | L-glutamate [extracellular space] <=> L-glutamate [periplasm] | several | - | - | -
GLUabcpp: L-glutamate transport via ABC system, periplasmatic | ATP [cytosol] + L-glutamate [periplasm] + H2O [cytosol] => ADP [cytosol] + L-glutamate [cytosol] + H+ [cytosol] + phosphate [cytosol] | several | 3.6.3.21 | - | -
GLUt2pp: L-glutamate transport in via proton symport, periplasmatic | L-glutamate [periplasm] + H+ [periplasm] => L-glutamate [cytosol] + H+ [cytosol] | several | - | - | -
r1144pp: Major Facilitator (Mfs) Tcdb:2.A.18.6.3, periplasmatic | L-glutamate [periplasm] + Sodium [periplasm] => L-glutamate [cytosol] + Sodium [cytosol] | several | - | - | -
GLYASNtex: Glycyl-L-asparagine diffusion extracellular to periplasm | Glycyl-L-asparagine [extracellular space] <=> Glycyl-L-asparagine [periplasm] | several | - | - | -
GLYASNabcpp: Glycyl-L-asparagine transport via ABC system, periplasmatic | ATP [cytosol] + Glycyl-L-asparagine [periplasm] + H2O [cytosol] => ADP [cytosol] + Glycyl-L-asparagine [cytosol] + H+ [cytosol] + phosphate [cytosol] | several | - | - | -
GLYASPtex: Glycyl-L-aspartate diffusion extracellular to periplasm | Glycyl-L-aspartate [extracellular space] <=> Glycyl-L-aspartate [periplasm] | several | - | - | -
GLYASPabcpp: Glycyl-L-aspartate transport via ABC system, periplasmatic | ATP [cytosol] + Glycyl-L-aspartate [periplasm] + H2O [cytosol] => ADP [cytosol] + Glycyl-L-aspartate [cytosol] + H+ [cytosol] + phosphate [cytosol] | several | - | - | -